blankName (saracardoso/Metabolic_Models): Sulfur metabolism
Organism: Homo sapiens
8 reactions and 7 genes.

1. MAR03861, EC 2.6.1.1
   3-sulfinoalanine + AKG + H+ -> 3-sulfinylpyruvic acid + glutamate  (cytosol)
   Genes: GOT1
   KEGG R02619 Closed in the default model.

2. MAR03851
   3-sulfinylpyruvic acid + H2O -> H+ + pyruvate + sulfite  (cytosol)
   KEGG R04861; MetaNetX MNXR109172 Closed in the default model.

3. MAR03866
   3-sulfinylpyruvic acid + H2O -> H+ + pyruvate + sulfite  (mitochondria)
   KEGG R04861 Closed in the default model.

4. MAR03915, EC 2.1.1.8
   SAM + THF -> 5-methyl-THF + SAH  (cytosol)
   Genes: HNMT Closed in the default model.

5. MAR04084, EC 3.1.3.7
   H2O + PAP -> AMP + Pi  (cytosol)
   Genes: BPNT2 or BPNT1
   Evidence: PMID 10224133
   KEGG R00188; MetaNetX MNXR96321

6. MAR04187, EC 3.1.3.7
   H2O + PAPS -> adenylyl sulfate + Pi  (cytosol)
   Genes: BPNT2 or BPNT1
   Evidence: PMID 10224133
   KEGG R00508; MetaNetX MNXR96322

7. MAR04701, EC 1.5.8.4
   dimethylglycine + H+ + SAH -> SAM + sarcosine  (cytosol)
   Genes: SARDH or DMGDH
   KEGG R07243; MetaNetX MNXR110928 Closed in the default model.

8. MAR04840, EC 1.1.1.50
   H2O + H2S2O3 -> 2 H+ + H2S + sulfate  (cytosol)
   Genes: AKR1C4
   KEGG R00864; MetaNetX MNXR105387 Closed in the default model.